modelKMX_Humantransferin (edkerk/pcSecYeastSpecies): Reactions with no subsystem (part 28 of 106)
Organism: an organism or community that the file does not name
17128 reactions and 738 genes.

5877. KLMA 40445 M9 ERAD2B
   KLMA_40445_M9_misf => KLMA_40445_M9_misf_G1  (endoplasmic reticulum)

5878. KLMA 40445 M9 GPImisfoldII
   KLMA_40445_M9_misf_G3 => KLMA_40445_M9_misf_G4  (endoplasmic reticulum)

5879. KLMA 40445 M9 sec Cue1p Ubc6p Ubc7p Hrd1p Hrd3p Der1p complex
   KLMA_40445_M9_misf_G4 => KLMA_40445_M9_misf_G5  (endoplasmic reticulum)

5880. KLMA 40445 M9 ERADM2 sec Cue1p Ubc6p Ubc7p Doa10p complex
   KLMA_40445_M9_misf_G4 => KLMA_40445_M9_misf_G5  (endoplasmic reticulum)

5881. KLMA_40445_degradation_misfolding_c
   KLMA 40445 misfolding => KLMA 40445 subunit  (cytoplasm)

5882. r_KLMA_40445_subunit_degradation
   1367 ATP + 1367 H2O + KLMA 40445 subunit => 1367 H+ + 1367 ADP + 1367 phosphate + 70 L-glycine + 98 L-serine + 60 L-glutamate + 26 L-glutamine + 42 L-aspartate + 91 L-alanine + 42 L-asparagine + 36 L-arginine + 60 L-threonine + 14 L-cysteine + 8 L-tryptophan + 26 L-methionine + 106 L-leucine + 96 L-valine + 66 L-isoleucine + 69 L-lysine + 40 L-proline + 25 L-histidine + 40 L-phenylalanine + 38 L-tyrosine  (cytoplasm)

5883. KLMA 40445 M9 cycle accumulation
   KLMA_40445_M9_misf => KLMA_40445_M9_misf2  (endoplasmic reticulum)

5884. KLMA 40445 M8 GLNG Golgi N linked glycosylation I sec Och1p complex
   6 GDP-alpha-D-mannose[Golgi] + KLMA 40445 M8[Golgi] => 6 GDP[Golgi] + KLMA 40445 M8 GNG G1[Golgi]  (Golgi)

5885. KLMA 40445 M8 GLNG Golgi N linked glycosylation II sec MPOLI complex
   6 GDP-alpha-D-mannose[Golgi] + KLMA 40445 M8 GNG G1[Golgi] => 6 GDP[Golgi] + KLMA 40445 M8 GNG G2[Golgi]  (Golgi)

5886. KLMA 40445 M8 GLNG Golgi N linked glycosylation III sec MPoLII complex
   46.8 GDP-alpha-D-mannose[Golgi] + KLMA 40445 M8 GNG G2[Golgi] => 46.8 GDP[Golgi] + KLMA 40445 M8 GNG G3[Golgi]  (Golgi)

5887. KLMA 40445 M8 GLNG Golgi N linked glycosylation II sec Mnn1p Mnn2p Mnn5p complex
   6 GDP-alpha-D-mannose[Golgi] + KLMA 40445 M8 GNG G3[Golgi] => 6 GDP[Golgi] + KLMA 40445 M8 GNG G4[Golgi]  (Golgi)

5888. KLMA_40445_M8_GNG_G4 Mature
   KLMA 40445 M8 GNG G4[Golgi] => KLMA 40445 M8 GNG G4 mature[Golgi]  (Golgi)

5889. KLMA_40459_ERAD2B
   KLMA_40459_misf => KLMA_40459_misf_G1  (endoplasmic reticulum)

5890. KLMA_40459_ER no real function3
   KLMA_40459_misf_G1 => KLMA_40459_misf_G2  (endoplasmic reticulum)

5891. KLMA_40459_ER no real function4
   KLMA_40459_misf_G2 => KLMA_40459_misf_G3  (endoplasmic reticulum)

5892. KLMA 40459 GPImisfoldII
   KLMA_40459_misf_G3 => KLMA_40459_misf_G4  (endoplasmic reticulum)

5893. KLMA 40459 sec Cue1p Ubc6p Ubc7p Hrd1p Hrd3p Der1p complex
   KLMA_40459_misf_G4 => KLMA_40459_misf_G5  (endoplasmic reticulum)

5894. KLMA_40459_ERADM2_sec_Cue1p_Ubc6p_Ubc7p_Doa10p_complex
   KLMA_40459_misf_G4 => KLMA_40459_misf_G5  (endoplasmic reticulum)

5895. KLMA 40459 ERAD sec Dsk2p Rad23p Uba1p complex
   KLMA 40459 misf G6 => KLMA 40459 misfolding  (cytoplasm)

5896. KLMA_40459_degradation_misfolding_c
   KLMA 40459 misfolding => KLMA 40459 subunit  (cytoplasm)

5897. r_KLMA_40459_subunit_degradation
   244 ATP + 244 H2O + KLMA 40459 subunit => 244 H+ + 244 ADP + 244 phosphate + 8 L-glycine + 12 L-serine + 14 L-glutamate + 7 L-glutamine + 7 L-aspartate + 8 L-alanine + 2 L-asparagine + 6 L-arginine + 16 L-threonine + L-cysteine + 2 L-tryptophan + 7 L-methionine + 34 L-leucine + 13 L-valine + 12 L-isoleucine + 17 L-lysine + 8 L-proline + 2 L-histidine + 7 L-phenylalanine + 6 L-tyrosine  (cytoplasm)

5898. KLMA_40459_cycle_accumulation
   KLMA_40459_misf => KLMA_40459_misf2  (endoplasmic reticulum)

5899. KLMA_40459 Mature
   KLMA_40459[Golgi] => KLMA 40459 mature[Golgi]  (Golgi)

5900. KLMA_40467_ERAD2B
   KLMA_40467_misf => KLMA_40467_misf_G1  (endoplasmic reticulum)

5901. KLMA_40467_ER no real function3
   KLMA_40467_misf_G1 => KLMA_40467_misf_G2  (endoplasmic reticulum)

5902. KLMA_40467_ER no real function4
   KLMA_40467_misf_G2 => KLMA_40467_misf_G3  (endoplasmic reticulum)

5903. KLMA 40467 GPImisfoldII
   KLMA_40467_misf_G3 => KLMA_40467_misf_G4  (endoplasmic reticulum)

5904. KLMA_40467_Survaliancecplx formation of misfoled protein_Yos9p_Hrd3p_Hrd1p_Usa1p_Der1p
   KLMA_40467_misf_G4 => KLMA_40467_misf_G5  (endoplasmic reticulum)

5905. KLMA 40467 ERAD sec Dsk2p Rad23p Uba1p complex
   KLMA 40467 misf G6 => KLMA 40467 misfolding  (cytoplasm)

5906. KLMA_40467_degradation_misfolding_c
   KLMA 40467 misfolding => KLMA 40467 subunit  (cytoplasm)

5907. r_KLMA_40467_subunit_degradation
   92 ATP + 92 H2O + KLMA 40467 subunit => 92 H+ + 92 ADP + 92 phosphate + 6 L-glycine + 4 L-serine + 3 L-glutamate + 2 L-glutamine + L-aspartate + 10 L-alanine + 2 L-asparagine + 4 L-arginine + 7 L-threonine + 3 L-tryptophan + 3 L-methionine + 3 L-leucine + 9 L-isoleucine + 5 L-lysine + L-proline + 2 L-histidine + 2 L-phenylalanine + 5 L-tyrosine  (cytoplasm)

5908. KLMA_40467_cycle_accumulation
   KLMA_40467_misf => KLMA_40467_misf2  (endoplasmic reticulum)

5909. KLMA_40467 Mature
   KLMA_40467[Golgi] => KLMA 40467 mature[Golgi]  (Golgi)

5910. KLMA_40468_ERAD2B
   KLMA_40468_misf => KLMA_40468_misf_G1  (endoplasmic reticulum)

5911. KLMA_40468_ER no real function3
   KLMA_40468_misf_G1 => KLMA_40468_misf_G2  (endoplasmic reticulum)

5912. KLMA_40468_ER no real function4
   KLMA_40468_misf_G2 => KLMA_40468_misf_G3  (endoplasmic reticulum)

5913. KLMA 40468 GPImisfoldII
   KLMA_40468_misf_G3 => KLMA_40468_misf_G4  (endoplasmic reticulum)

5914. KLMA_40468_Survaliancecplx formation of misfoled protein_Yos9p_Hrd3p_Hrd1p_Usa1p_Der1p
   KLMA_40468_misf_G4 => KLMA_40468_misf_G5  (endoplasmic reticulum)

5915. KLMA 40468 ERAD sec Dsk2p Rad23p Uba1p complex
   KLMA 40468 misf G6 => KLMA 40468 misfolding  (cytoplasm)

5916. KLMA_40468_degradation_misfolding_c
   KLMA 40468 misfolding => KLMA 40468 subunit  (cytoplasm)

5917. r_KLMA_40468_subunit_degradation
   66 ATP + 66 H2O + KLMA 40468 subunit => 66 H+ + 66 ADP + 66 phosphate + 4 L-glycine + 3 L-serine + L-glutamate + 2 L-glutamine + 4 L-alanine + 2 L-asparagine + L-arginine + L-cysteine + L-methionine + 2 L-leucine + 5 L-valine + 4 L-isoleucine + 4 L-lysine + 3 L-proline + 3 L-histidine + 9 L-phenylalanine + 3 L-tyrosine  (cytoplasm)

5918. KLMA_40468_cycle_accumulation
   KLMA_40468_misf => KLMA_40468_misf2  (endoplasmic reticulum)

5919. KLMA_40468 Mature
   KLMA_40468[Golgi] => KLMA 40468 mature[Golgi]  (Golgi)

5920. KLMA_40470 folding into m
   KLMA 40470 peptide => KLMA 40470 folding  (mitochondrion)

5921. KLMA_40470 Misfolding
   KLMA 40470 folding => KLMA 40470 misfolding  (mitochondrion)

5922. KLMA_40470 Misfolding
   KLMA 40470 misfolding => KLMA 40470 subunit  (mitochondrion)

5923. KLMA 40471 GPI G6 M9 ERAD2B
   KLMA_40471_GPI_G6_M9_misf => KLMA_40471_GPI_G6_M9_misf_G1  (endoplasmic reticulum)

5924. KLMA 40471 GPI G6 M9 sec Cue1p Ubc6p Ubc7p Hrd1p Hrd3p Der1p complex
   KLMA_40471_GPI_G6_M9_misf_G4 => KLMA_40471_GPI_G6_M9_misf_G5  (endoplasmic reticulum)

5925. KLMA 40471 GPI G6 M9 ERADM2 sec Cue1p Ubc6p Ubc7p Doa10p complex
   KLMA_40471_GPI_G6_M9_misf_G4 => KLMA_40471_GPI_G6_M9_misf_G5  (endoplasmic reticulum)

5926. KLMA_40471_degradation_misfolding_c
   KLMA 40471 misfolding => KLMA 40471 subunit  (cytoplasm)

5927. r_KLMA_40471_subunit_degradation
   317 ATP + 317 H2O + KLMA 40471 subunit => 317 H+ + 317 ADP + 317 phosphate + 19 L-glycine + 15 L-serine + 12 L-glutamate + 11 L-glutamine + 14 L-aspartate + 14 L-alanine + 8 L-asparagine + 10 L-arginine + 9 L-threonine + L-cysteine + 2 L-tryptophan + 4 L-methionine + 34 L-leucine + 15 L-valine + 14 L-isoleucine + 19 L-lysine + 13 L-proline + 5 L-histidine + 15 L-phenylalanine + 11 L-tyrosine  (cytoplasm)

5928. KLMA 40471 GPI G6 M9 cycle accumulation
   KLMA_40471_GPI_G6_M9_misf => KLMA_40471_GPI_G6_M9_misf2  (endoplasmic reticulum)

5929. KLMA 40471 GPI G6 M8 GLNG Golgi N linked glycosylation I sec Och1p complex
   GDP-alpha-D-mannose[Golgi] + KLMA 40471 GPI G6 M8[Golgi] => GDP[Golgi] + KLMA 40471 GPI G6 M8 GNG G1[Golgi]  (Golgi)

5930. KLMA 40471 GPI G6 M8 GLNG Golgi N linked glycosylation II sec MPOLI complex
   GDP-alpha-D-mannose[Golgi] + KLMA 40471 GPI G6 M8 GNG G1[Golgi] => GDP[Golgi] + KLMA 40471 GPI G6 M8 GNG G2[Golgi]  (Golgi)

5931. KLMA 40471 GPI G6 M8 GLNG Golgi N linked glycosylation III sec MPoLII complex
   7.8 GDP-alpha-D-mannose[Golgi] + KLMA 40471 GPI G6 M8 GNG G2[Golgi] => 7.8 GDP[Golgi] + KLMA 40471 GPI G6 M8 GNG G3[Golgi]  (Golgi)

5932. KLMA 40471 GPI G6 M8 GLNG Golgi N linked glycosylation II sec Mnn1p Mnn2p Mnn5p complex
   GDP-alpha-D-mannose[Golgi] + KLMA 40471 GPI G6 M8 GNG G3[Golgi] => GDP[Golgi] + KLMA 40471 GPI G6 M8 GNG G4[Golgi]  (Golgi)

5933. KLMA_40471_GPI_G6_M8_GNG_G4 Mature
   KLMA 40471 GPI G6 M8 GNG G4[Golgi] => KLMA 40471 GPI G6 M8 GNG G4 mature[Golgi]  (Golgi)

5934. KLMA_40471_GPI_G6_M8_GNG_G4_mature_GLER3_final demand
   KLMA_40471_mature => KLMA_40471_folding  (endoplasmic reticulum)

5935. KLMA 40486 OG M1 M9 ERAD2B
   KLMA_40486_OG_M1_M9_misf => KLMA_40486_OG_M1_M9_misf_G1  (endoplasmic reticulum)

5936. KLMA 40486 OG M1 M9 GPImisfoldII
   KLMA_40486_OG_M1_M9_misf_G3 => KLMA_40486_OG_M1_M9_misf_G4  (endoplasmic reticulum)

5937. KLMA 40486 OG M1 M9 sec Cue1p Ubc6p Ubc7p Hrd1p Hrd3p Der1p complex
   KLMA_40486_OG_M1_M9_misf_G4 => KLMA_40486_OG_M1_M9_misf_G5  (endoplasmic reticulum)

5938. KLMA 40486 OG M1 M9 ERADM2 sec Cue1p Ubc6p Ubc7p Doa10p complex
   KLMA_40486_OG_M1_M9_misf_G4 => KLMA_40486_OG_M1_M9_misf_G5  (endoplasmic reticulum)

5939. KLMA_40486_degradation_misfolding_c
   KLMA 40486 misfolding => KLMA 40486 subunit  (cytoplasm)

5940. r_KLMA_40486_subunit_degradation
   971 ATP + 971 H2O + KLMA 40486 subunit => 971 H+ + 971 ADP + 971 phosphate + 33 L-glycine + 43 L-serine + 41 L-glutamate + 24 L-glutamine + 39 L-aspartate + 58 L-alanine + 29 L-asparagine + 33 L-arginine + 45 L-threonine + 4 L-cysteine + 19 L-tryptophan + 16 L-methionine + 73 L-leucine + 58 L-valine + 42 L-isoleucine + 37 L-lysine + 35 L-proline + 21 L-histidine + 53 L-phenylalanine + 45 L-tyrosine  (cytoplasm)

5941. KLMA 40486 OG M1 M9 cycle accumulation
   KLMA_40486_OG_M1_M9_misf => KLMA_40486_OG_M1_M9_misf2  (endoplasmic reticulum)

5942. KLMA 40486 OG M1 M8 GLNG Golgi N linked glycosylation I sec Och1p complex
   GDP-alpha-D-mannose[Golgi] + KLMA 40486 OG M1 M8[Golgi] => GDP[Golgi] + KLMA 40486 OG M1 M8 GNG G1[Golgi]  (Golgi)

5943. KLMA 40486 OG M1 M8 GLNG Golgi N linked glycosylation II sec MPOLI complex
   GDP-alpha-D-mannose[Golgi] + KLMA 40486 OG M1 M8 GNG G1[Golgi] => GDP[Golgi] + KLMA 40486 OG M1 M8 GNG G2[Golgi]  (Golgi)

5944. KLMA 40486 OG M1 M8 GLNG Golgi N linked glycosylation III sec MPoLII complex
   7.8 GDP-alpha-D-mannose[Golgi] + KLMA 40486 OG M1 M8 GNG G2[Golgi] => 7.8 GDP[Golgi] + KLMA 40486 OG M1 M8 GNG G3[Golgi]  (Golgi)

5945. KLMA 40486 OG M1 M8 GLNG Golgi N linked glycosylation II sec Mnn1p Mnn2p Mnn5p complex
   GDP-alpha-D-mannose[Golgi] + KLMA 40486 OG M1 M8 GNG G3[Golgi] => GDP[Golgi] + KLMA 40486 OG M1 M8 GNG G4[Golgi]  (Golgi)

5946. KLMA 40486 OG M1 M8 GNG G4 GLOG Golgi O linked manosylation I sec Kre2p ktr1p ktr3p complex
   3 GDP-alpha-D-mannose[Golgi] + KLMA 40486 OG M1 M8 GNG G4[Golgi] => 3 GDP[Golgi] + KLMA 40486 OG M1 M8 GNG G4 GOG G1[Golgi]  (Golgi)

5947. KLMA 40486 OG M1 M8 GNG G4 GLOG Golgi O linked manosylation II sec Mnn1p complex
   2 GDP-alpha-D-mannose[Golgi] + KLMA 40486 OG M1 M8 GNG G4 GOG G1[Golgi] => 2 GDP[Golgi] + KLMA 40486 OG M1 M8 GNG G4 GOG G2[Golgi]  (Golgi)

5948. KLMA_40486_OG_M1_M8_GNG_G4_GOG_G2 Mature
   KLMA 40486 OG M1 M8 GNG G4 GOG G2[Golgi] => KLMA 40486 OG M1 M8 GNG G4 GOG G2 mature[Golgi]  (Golgi)

5949. KLMA_40488 folding into m
   KLMA 40488 peptide => KLMA 40488 folding  (mitochondrion)

5950. KLMA_40488 Misfolding
   KLMA 40488 folding => KLMA 40488 misfolding  (mitochondrion)

5951. KLMA_40488 Misfolding
   KLMA 40488 misfolding => KLMA 40488 subunit  (mitochondrion)

5952. KLMA 40491 OG M1 M9 ERAD2B
   KLMA_40491_OG_M1_M9_misf => KLMA_40491_OG_M1_M9_misf_G1  (endoplasmic reticulum)

5953. KLMA 40491 OG M1 M9 GPImisfoldII
   KLMA_40491_OG_M1_M9_misf_G3 => KLMA_40491_OG_M1_M9_misf_G4  (endoplasmic reticulum)

5954. KLMA_40491_OG_M1_M9_Survaliancecplx formation of misfoled protein_Yos9p_Hrd3p_Hrd1p_Usa1p_Der1p
   KLMA_40491_OG_M1_M9_misf_G4 => KLMA_40491_OG_M1_M9_misf_G5  (endoplasmic reticulum)

5955. KLMA_40491_degradation_misfolding_c
   KLMA 40491 misfolding => KLMA 40491 subunit  (cytoplasm)

5956. r_KLMA_40491_subunit_degradation
   440 ATP + 440 H2O + KLMA 40491 subunit => 440 H+ + 440 ADP + 440 phosphate + 19 L-glycine + 40 L-serine + 20 L-glutamate + 11 L-glutamine + 18 L-aspartate + 29 L-alanine + 16 L-asparagine + 7 L-arginine + 17 L-threonine + 2 L-tryptophan + 3 L-methionine + 32 L-leucine + 28 L-valine + 25 L-isoleucine + 25 L-lysine + 18 L-proline + 3 L-histidine + 15 L-phenylalanine + 12 L-tyrosine  (cytoplasm)

5957. KLMA 40491 OG M1 M9 cycle accumulation
   KLMA_40491_OG_M1_M9_misf => KLMA_40491_OG_M1_M9_misf2  (endoplasmic reticulum)

5958. KLMA 40491 OG M1 M8 GLNG Golgi N linked glycosylation I sec Och1p complex
   2 GDP-alpha-D-mannose[Golgi] + KLMA 40491 OG M1 M8[Golgi] => 2 GDP[Golgi] + KLMA 40491 OG M1 M8 GNG G1[Golgi]  (Golgi)

5959. KLMA 40491 OG M1 M8 GLNG Golgi N linked glycosylation II sec MPOLI complex
   2 GDP-alpha-D-mannose[Golgi] + KLMA 40491 OG M1 M8 GNG G1[Golgi] => 2 GDP[Golgi] + KLMA 40491 OG M1 M8 GNG G2[Golgi]  (Golgi)

5960. KLMA 40491 OG M1 M8 GLNG Golgi N linked glycosylation III sec MPoLII complex
   15.6 GDP-alpha-D-mannose[Golgi] + KLMA 40491 OG M1 M8 GNG G2[Golgi] => 15.6 GDP[Golgi] + KLMA 40491 OG M1 M8 GNG G3[Golgi]  (Golgi)

5961. KLMA 40491 OG M1 M8 GLNG Golgi N linked glycosylation II sec Mnn1p Mnn2p Mnn5p complex
   2 GDP-alpha-D-mannose[Golgi] + KLMA 40491 OG M1 M8 GNG G3[Golgi] => 2 GDP[Golgi] + KLMA 40491 OG M1 M8 GNG G4[Golgi]  (Golgi)

5962. KLMA 40491 OG M1 M8 GNG G4 GLOG Golgi O linked manosylation I sec Kre2p ktr1p ktr3p complex
   3 GDP-alpha-D-mannose[Golgi] + KLMA 40491 OG M1 M8 GNG G4[Golgi] => 3 GDP[Golgi] + KLMA 40491 OG M1 M8 GNG G4 GOG G1[Golgi]  (Golgi)

5963. KLMA 40491 OG M1 M8 GNG G4 GLOG Golgi O linked manosylation II sec Mnn1p complex
   2 GDP-alpha-D-mannose[Golgi] + KLMA 40491 OG M1 M8 GNG G4 GOG G1[Golgi] => 2 GDP[Golgi] + KLMA 40491 OG M1 M8 GNG G4 GOG G2[Golgi]  (Golgi)

5964. KLMA_40491_OG_M1_M8_GNG_G4_GOG_G2 Mature
   KLMA 40491 OG M1 M8 GNG G4 GOG G2[Golgi] => KLMA 40491 OG M1 M8 GNG G4 GOG G2 mature[Golgi]  (Golgi)

5965. KLMA_40509_DSB_PDI_II_PDI1_ERV2_Ero1p_complex Formation of folding complex with Kar2ATP and disulfide bond formation
   PDI-ox + KLMA_40509_Kar2ATPcplx => PDI + KLMA_40509_DSB  (endoplasmic reticulum)

5966. KLMA 40509 DSB OG M1 M9 GPImisfoldII
   KLMA_40509_DSB_OG_M1_M9_misf_G3 => KLMA_40509_DSB_OG_M1_M9_misf_G4  (endoplasmic reticulum)

5967. KLMA_40509_DSB_OG_M1_M9_Survaliancecplx formation of misfoled protein_Yos9p_Hrd3p_Hrd1p_Usa1p_Der1p
   KLMA_40509_DSB_OG_M1_M9_misf_G4 => KLMA_40509_DSB_OG_M1_M9_misf_G5  (endoplasmic reticulum)

5968. KLMA_40509_degradation_misfolding_c
   KLMA 40509 misfolding => KLMA 40509 subunit  (cytoplasm)

5969. r_KLMA_40509_subunit_degradation
   685 ATP + 685 H2O + KLMA 40509 subunit => 685 H+ + 685 ADP + 685 phosphate + 36 L-glycine + 47 L-serine + 37 L-glutamate + 14 L-glutamine + 35 L-aspartate + 22 L-alanine + 27 L-asparagine + 17 L-arginine + 37 L-threonine + 3 L-cysteine + 12 L-tryptophan + 16 L-methionine + 47 L-leucine + 28 L-valine + 26 L-isoleucine + 35 L-lysine + 19 L-proline + 12 L-histidine + 23 L-phenylalanine + 35 L-tyrosine  (cytoplasm)

5970. KLMA 40509 DSB OG M1 M8 GLNG Golgi N linked glycosylation I sec Och1p complex
   4 GDP-alpha-D-mannose[Golgi] + KLMA 40509 DSB OG M1 M8[Golgi] => 4 GDP[Golgi] + KLMA 40509 DSB OG M1 M8 GNG G1[Golgi]  (Golgi)

5971. KLMA 40509 DSB OG M1 M8 GLNG Golgi N linked glycosylation II sec MPOLI complex
   4 GDP-alpha-D-mannose[Golgi] + KLMA 40509 DSB OG M1 M8 GNG G1[Golgi] => 4 GDP[Golgi] + KLMA 40509 DSB OG M1 M8 GNG G2[Golgi]  (Golgi)

5972. KLMA 40509 DSB OG M1 M8 GLNG Golgi N linked glycosylation III sec MPoLII complex
   31.2 GDP-alpha-D-mannose[Golgi] + KLMA 40509 DSB OG M1 M8 GNG G2[Golgi] => 31.2 GDP[Golgi] + KLMA 40509 DSB OG M1 M8 GNG G3[Golgi]  (Golgi)

5973. KLMA 40509 DSB OG M1 M8 GLNG Golgi N linked glycosylation II sec Mnn1p Mnn2p Mnn5p complex
   4 GDP-alpha-D-mannose[Golgi] + KLMA 40509 DSB OG M1 M8 GNG G3[Golgi] => 4 GDP[Golgi] + KLMA 40509 DSB OG M1 M8 GNG G4[Golgi]  (Golgi)

5974. KLMA 40509 DSB OG M1 M8 GNG G4 GLOG Golgi O linked manosylation I sec Kre2p ktr1p ktr3p complex
   3 GDP-alpha-D-mannose[Golgi] + KLMA 40509 DSB OG M1 M8 GNG G4[Golgi] => 3 GDP[Golgi] + KLMA 40509 DSB OG M1 M8 GNG G4 GOG G1[Golgi]  (Golgi)

5975. KLMA 40509 DSB OG M1 M8 GNG G4 GLOG Golgi O linked manosylation II sec Mnn1p complex
   2 GDP-alpha-D-mannose[Golgi] + KLMA 40509 DSB OG M1 M8 GNG G4 GOG G1[Golgi] => 2 GDP[Golgi] + KLMA 40509 DSB OG M1 M8 GNG G4 GOG G2[Golgi]  (Golgi)

5976. KLMA_40509_DSB_OG_M1_M8_GNG_G4_GOG_G2 Mature
   KLMA 40509 DSB OG M1 M8 GNG G4 GOG G2[Golgi] => KLMA 40509 DSB OG M1 M8 GNG G4 GOG G2 mature[Golgi]  (Golgi)

5977. KLMA_40509_DSB_OG_M1_M8_GNG_G4_GOG_G2_mature_GLER3_final demand
   KLMA_40509_mature => KLMA_40509_folding  (endoplasmic reticulum)

5978. KLMA 40511 OG M1 ERAD2B
   KLMA_40511_OG_M1_misf => KLMA_40511_OG_M1_misf_G1  (endoplasmic reticulum)

5979. KLMA_40511_OG_M1_ER no real function3
   KLMA_40511_OG_M1_misf_G1 => KLMA_40511_OG_M1_misf_G2  (endoplasmic reticulum)

5980. KLMA_40511_OG_M1_ER no real function4
   KLMA_40511_OG_M1_misf_G2 => KLMA_40511_OG_M1_misf_G3  (endoplasmic reticulum)

5981. KLMA 40511 OG M1 GPImisfoldII
   KLMA_40511_OG_M1_misf_G3 => KLMA_40511_OG_M1_misf_G4  (endoplasmic reticulum)

5982. KLMA_40511_OG_M1_Survaliancecplx formation of misfoled protein_Yos9p_Hrd3p_Hrd1p_Usa1p_Der1p
   KLMA_40511_OG_M1_misf_G4 => KLMA_40511_OG_M1_misf_G5  (endoplasmic reticulum)

5983. KLMA_40511_degradation_misfolding_c
   KLMA 40511 misfolding => KLMA 40511 subunit  (cytoplasm)

5984. r_KLMA_40511_subunit_degradation
   48 ATP + 48 H2O + KLMA 40511 subunit => 48 H+ + 48 ADP + 48 phosphate + L-glycine + 3 L-serine + 3 L-glutamate + 2 L-aspartate + 5 L-alanine + 3 L-asparagine + 3 L-arginine + 2 L-methionine + 3 L-leucine + L-valine + 3 L-isoleucine + 3 L-lysine + 3 L-proline + 2 L-phenylalanine + L-tyrosine  (cytoplasm)

5985. KLMA 40511 OG M1 cycle accumulation
   KLMA_40511_OG_M1_misf => KLMA_40511_OG_M1_misf2  (endoplasmic reticulum)

5986. KLMA 40511 OG M1 GLOG Golgi O linked manosylation I sec Kre2p ktr1p ktr3p complex
   3 GDP-alpha-D-mannose[Golgi] + KLMA 40511 OG M1[Golgi] => 3 GDP[Golgi] + KLMA 40511 OG M1 GOG G1[Golgi]  (Golgi)

5987. KLMA 40511 OG M1 GLOG Golgi O linked manosylation II sec Mnn1p complex
   2 GDP-alpha-D-mannose[Golgi] + KLMA 40511 OG M1 GOG G1[Golgi] => 2 GDP[Golgi] + KLMA 40511 OG M1 GOG G2[Golgi]  (Golgi)

5988. KLMA_40511_OG_M1_GOG_G2 Mature
   KLMA 40511 OG M1 GOG G2[Golgi] => KLMA 40511 OG M1 GOG G2 mature[Golgi]  (Golgi)

5989. KLMA 40528 OG M1 M9 ERAD2B
   KLMA_40528_OG_M1_M9_misf => KLMA_40528_OG_M1_M9_misf_G1  (endoplasmic reticulum)

5990. KLMA 40528 OG M1 M9 GPImisfoldII
   KLMA_40528_OG_M1_M9_misf_G3 => KLMA_40528_OG_M1_M9_misf_G4  (endoplasmic reticulum)

5991. KLMA_40528_OG_M1_M9_Survaliancecplx formation of misfoled protein_Yos9p_Hrd3p_Hrd1p_Usa1p_Der1p
   KLMA_40528_OG_M1_M9_misf_G4 => KLMA_40528_OG_M1_M9_misf_G5  (endoplasmic reticulum)

5992. KLMA_40528_degradation_misfolding_c
   KLMA 40528 misfolding => KLMA 40528 subunit  (cytoplasm)

5993. r_KLMA_40528_subunit_degradation
   635 ATP + 635 H2O + KLMA 40528 subunit => 635 H+ + 635 ADP + 635 phosphate + 27 L-glycine + 34 L-serine + 31 L-glutamate + 12 L-glutamine + 30 L-aspartate + 29 L-alanine + 22 L-asparagine + 18 L-arginine + 27 L-threonine + 16 L-cysteine + 3 L-tryptophan + 16 L-methionine + 42 L-leucine + 37 L-valine + 28 L-isoleucine + 30 L-lysine + 21 L-proline + 18 L-histidine + 29 L-phenylalanine + 20 L-tyrosine  (cytoplasm)

5994. KLMA 40528 OG M1 M9 cycle accumulation
   KLMA_40528_OG_M1_M9_misf => KLMA_40528_OG_M1_M9_misf2  (endoplasmic reticulum)

5995. KLMA 40528 OG M1 M8 GLNG Golgi N linked glycosylation I sec Och1p complex
   GDP-alpha-D-mannose[Golgi] + KLMA 40528 OG M1 M8[Golgi] => GDP[Golgi] + KLMA 40528 OG M1 M8 GNG G1[Golgi]  (Golgi)

5996. KLMA 40528 OG M1 M8 GLNG Golgi N linked glycosylation II sec MPOLI complex
   GDP-alpha-D-mannose[Golgi] + KLMA 40528 OG M1 M8 GNG G1[Golgi] => GDP[Golgi] + KLMA 40528 OG M1 M8 GNG G2[Golgi]  (Golgi)

5997. KLMA 40528 OG M1 M8 GLNG Golgi N linked glycosylation III sec MPoLII complex
   7.8 GDP-alpha-D-mannose[Golgi] + KLMA 40528 OG M1 M8 GNG G2[Golgi] => 7.8 GDP[Golgi] + KLMA 40528 OG M1 M8 GNG G3[Golgi]  (Golgi)

5998. KLMA 40528 OG M1 M8 GLNG Golgi N linked glycosylation II sec Mnn1p Mnn2p Mnn5p complex
   GDP-alpha-D-mannose[Golgi] + KLMA 40528 OG M1 M8 GNG G3[Golgi] => GDP[Golgi] + KLMA 40528 OG M1 M8 GNG G4[Golgi]  (Golgi)

5999. KLMA 40528 OG M1 M8 GNG G4 GLOG Golgi O linked manosylation I sec Kre2p ktr1p ktr3p complex
   3 GDP-alpha-D-mannose[Golgi] + KLMA 40528 OG M1 M8 GNG G4[Golgi] => 3 GDP[Golgi] + KLMA 40528 OG M1 M8 GNG G4 GOG G1[Golgi]  (Golgi)

6000. KLMA 40528 OG M1 M8 GNG G4 GLOG Golgi O linked manosylation II sec Mnn1p complex
   2 GDP-alpha-D-mannose[Golgi] + KLMA 40528 OG M1 M8 GNG G4 GOG G1[Golgi] => 2 GDP[Golgi] + KLMA 40528 OG M1 M8 GNG G4 GOG G2[Golgi]  (Golgi)

6001. KLMA_40528_OG_M1_M8_GNG_G4_GOG_G2 Mature
   KLMA 40528 OG M1 M8 GNG G4 GOG G2[Golgi] => KLMA 40528 OG M1 M8 GNG G4 GOG G2 mature[Golgi]  (Golgi)

6002. KLMA_40537_ERAD2B
   KLMA_40537_misf => KLMA_40537_misf_G1  (endoplasmic reticulum)

6003. KLMA_40537_ER no real function3
   KLMA_40537_misf_G1 => KLMA_40537_misf_G2  (endoplasmic reticulum)

6004. KLMA_40537_ER no real function4
   KLMA_40537_misf_G2 => KLMA_40537_misf_G3  (endoplasmic reticulum)

6005. KLMA 40537 GPImisfoldII
   KLMA_40537_misf_G3 => KLMA_40537_misf_G4  (endoplasmic reticulum)

6006. KLMA_40537_Survaliancecplx formation of misfoled protein_Yos9p_Hrd3p_Hrd1p_Usa1p_Der1p
   KLMA_40537_misf_G4 => KLMA_40537_misf_G5  (endoplasmic reticulum)

6007. KLMA 40537 ERAD sec Dsk2p Rad23p Uba1p complex
   KLMA 40537 misf G6 => KLMA 40537 misfolding  (cytoplasm)

6008. KLMA_40537_degradation_misfolding_c
   KLMA 40537 misfolding => KLMA 40537 subunit  (cytoplasm)

6009. r_KLMA_40537_subunit_degradation
   418 ATP + 418 H2O + KLMA 40537 subunit => 418 H+ + 418 ADP + 418 phosphate + 14 L-glycine + 21 L-serine + 17 L-glutamate + 8 L-glutamine + 21 L-aspartate + 12 L-alanine + 16 L-asparagine + 13 L-arginine + 14 L-threonine + 3 L-cysteine + 7 L-tryptophan + 10 L-methionine + 40 L-leucine + 26 L-valine + 27 L-isoleucine + 26 L-lysine + 13 L-proline + 6 L-histidine + 13 L-phenylalanine + 16 L-tyrosine  (cytoplasm)

6010. KLMA_40537_cycle_accumulation
   KLMA_40537_misf => KLMA_40537_misf2  (endoplasmic reticulum)

6011. KLMA_40537 Mature
   KLMA_40537[Golgi] => KLMA 40537 mature[Golgi]  (Golgi)

6012. KLMA_40537_mature_GLER3_final demand
   KLMA_40537_mature => KLMA_40537_folding  (endoplasmic reticulum)

6013. KLMA 40539 GPI G6 M9 ERAD2B
   KLMA_40539_GPI_G6_M9_misf => KLMA_40539_GPI_G6_M9_misf_G1  (endoplasmic reticulum)

6014. KLMA 40539 GPI G6 M9 sec Cue1p Ubc6p Ubc7p Hrd1p Hrd3p Der1p complex
   KLMA_40539_GPI_G6_M9_misf_G4 => KLMA_40539_GPI_G6_M9_misf_G5  (endoplasmic reticulum)

6015. KLMA 40539 GPI G6 M9 ERADM2 sec Cue1p Ubc6p Ubc7p Doa10p complex
   KLMA_40539_GPI_G6_M9_misf_G4 => KLMA_40539_GPI_G6_M9_misf_G5  (endoplasmic reticulum)

6016. KLMA_40539_degradation_misfolding_c
   KLMA 40539 misfolding => KLMA 40539 subunit  (cytoplasm)

6017. r_KLMA_40539_subunit_degradation
   661 ATP + 661 H2O + KLMA 40539 subunit => 661 H+ + 661 ADP + 661 phosphate + 24 L-glycine + 37 L-serine + 28 L-glutamate + 13 L-glutamine + 28 L-aspartate + 28 L-alanine + 22 L-asparagine + 18 L-arginine + 33 L-threonine + 10 L-cysteine + 5 L-tryptophan + 11 L-methionine + 53 L-leucine + 33 L-valine + 36 L-isoleucine + 37 L-lysine + 23 L-proline + 10 L-histidine + 34 L-phenylalanine + 27 L-tyrosine  (cytoplasm)

6018. KLMA 40539 GPI G6 M9 cycle accumulation
   KLMA_40539_GPI_G6_M9_misf => KLMA_40539_GPI_G6_M9_misf2  (endoplasmic reticulum)

6019. KLMA 40539 GPI G6 M8 GLNG Golgi N linked glycosylation I sec Och1p complex
   2 GDP-alpha-D-mannose[Golgi] + KLMA 40539 GPI G6 M8[Golgi] => 2 GDP[Golgi] + KLMA 40539 GPI G6 M8 GNG G1[Golgi]  (Golgi)

6020. KLMA 40539 GPI G6 M8 GLNG Golgi N linked glycosylation II sec MPOLI complex
   2 GDP-alpha-D-mannose[Golgi] + KLMA 40539 GPI G6 M8 GNG G1[Golgi] => 2 GDP[Golgi] + KLMA 40539 GPI G6 M8 GNG G2[Golgi]  (Golgi)

6021. KLMA 40539 GPI G6 M8 GLNG Golgi N linked glycosylation III sec MPoLII complex
   15.6 GDP-alpha-D-mannose[Golgi] + KLMA 40539 GPI G6 M8 GNG G2[Golgi] => 15.6 GDP[Golgi] + KLMA 40539 GPI G6 M8 GNG G3[Golgi]  (Golgi)

6022. KLMA 40539 GPI G6 M8 GLNG Golgi N linked glycosylation II sec Mnn1p Mnn2p Mnn5p complex
   2 GDP-alpha-D-mannose[Golgi] + KLMA 40539 GPI G6 M8 GNG G3[Golgi] => 2 GDP[Golgi] + KLMA 40539 GPI G6 M8 GNG G4[Golgi]  (Golgi)

6023. KLMA_40539_GPI_G6_M8_GNG_G4 Mature
   KLMA 40539 GPI G6 M8 GNG G4[Golgi] => KLMA 40539 GPI G6 M8 GNG G4 mature[Golgi]  (Golgi)

6024. KLMA 40569 M9 ERAD2B
   KLMA_40569_M9_misf => KLMA_40569_M9_misf_G1  (endoplasmic reticulum)

6025. KLMA 40569 M9 GPImisfoldII
   KLMA_40569_M9_misf_G3 => KLMA_40569_M9_misf_G4  (endoplasmic reticulum)

6026. KLMA_40569_M9_Survaliancecplx formation of misfoled protein_Yos9p_Hrd3p_Hrd1p_Usa1p_Der1p
   KLMA_40569_M9_misf_G4 => KLMA_40569_M9_misf_G5  (endoplasmic reticulum)

6027. KLMA_40569_degradation_misfolding_c
   KLMA 40569 misfolding => KLMA 40569 subunit  (cytoplasm)

6028. r_KLMA_40569_subunit_degradation
   764 ATP + 764 H2O + KLMA 40569 subunit => 764 H+ + 764 ADP + 764 phosphate + 23 L-glycine + 56 L-serine + 23 L-glutamate + 20 L-glutamine + 32 L-aspartate + 25 L-alanine + 27 L-asparagine + 18 L-arginine + 38 L-threonine + 10 L-cysteine + 6 L-tryptophan + 8 L-methionine + 75 L-leucine + 34 L-valine + 44 L-isoleucine + 41 L-lysine + 25 L-proline + 14 L-histidine + 37 L-phenylalanine + 33 L-tyrosine  (cytoplasm)

6029. KLMA 40569 M9 cycle accumulation
   KLMA_40569_M9_misf => KLMA_40569_M9_misf2  (endoplasmic reticulum)

6030. KLMA 40569 M8 GLNG Golgi N linked glycosylation I sec Och1p complex
   3 GDP-alpha-D-mannose[Golgi] + KLMA 40569 M8[Golgi] => 3 GDP[Golgi] + KLMA 40569 M8 GNG G1[Golgi]  (Golgi)

6031. KLMA 40569 M8 GLNG Golgi N linked glycosylation II sec MPOLI complex
   3 GDP-alpha-D-mannose[Golgi] + KLMA 40569 M8 GNG G1[Golgi] => 3 GDP[Golgi] + KLMA 40569 M8 GNG G2[Golgi]  (Golgi)

6032. KLMA 40569 M8 GLNG Golgi N linked glycosylation III sec MPoLII complex
   23.4 GDP-alpha-D-mannose[Golgi] + KLMA 40569 M8 GNG G2[Golgi] => 23.4 GDP[Golgi] + KLMA 40569 M8 GNG G3[Golgi]  (Golgi)

6033. KLMA 40569 M8 GLNG Golgi N linked glycosylation II sec Mnn1p Mnn2p Mnn5p complex
   3 GDP-alpha-D-mannose[Golgi] + KLMA 40569 M8 GNG G3[Golgi] => 3 GDP[Golgi] + KLMA 40569 M8 GNG G4[Golgi]  (Golgi)

6034. KLMA_40569_M8_GNG_G4 Mature
   KLMA 40569 M8 GNG G4[Golgi] => KLMA 40569 M8 GNG G4 mature[Golgi]  (Golgi)

6035. KLMA_40573_ERAD2B
   KLMA_40573_misf => KLMA_40573_misf_G1  (endoplasmic reticulum)

6036. KLMA_40573_ER no real function3
   KLMA_40573_misf_G1 => KLMA_40573_misf_G2  (endoplasmic reticulum)

6037. KLMA_40573_ER no real function4
   KLMA_40573_misf_G2 => KLMA_40573_misf_G3  (endoplasmic reticulum)

6038. KLMA 40573 GPImisfoldII
   KLMA_40573_misf_G3 => KLMA_40573_misf_G4  (endoplasmic reticulum)

6039. KLMA 40573 sec Cue1p Ubc6p Ubc7p Hrd1p Hrd3p Der1p complex
   KLMA_40573_misf_G4 => KLMA_40573_misf_G5  (endoplasmic reticulum)

6040. KLMA_40573_ERADM2_sec_Cue1p_Ubc6p_Ubc7p_Doa10p_complex
   KLMA_40573_misf_G4 => KLMA_40573_misf_G5  (endoplasmic reticulum)

6041. KLMA 40573 ERAD sec Dsk2p Rad23p Uba1p complex
   KLMA 40573 misf G6 => KLMA 40573 misfolding  (cytoplasm)

6042. KLMA_40573_degradation_misfolding_c
   KLMA 40573 misfolding => KLMA 40573 subunit  (cytoplasm)

6043. r_KLMA_40573_subunit_degradation
   1102 ATP + 1102 H2O + KLMA 40573 subunit => 1102 H+ + 1102 ADP + 1102 phosphate + 40 L-glycine + 71 L-serine + 59 L-glutamate + 47 L-glutamine + 39 L-aspartate + 44 L-alanine + 45 L-asparagine + 50 L-arginine + 55 L-threonine + 13 L-cysteine + 8 L-tryptophan + 21 L-methionine + 96 L-leucine + 50 L-valine + 51 L-isoleucine + 37 L-lysine + 39 L-proline + 22 L-histidine + 35 L-phenylalanine + 27 L-tyrosine  (cytoplasm)

6044. KLMA_40573_cycle_accumulation
   KLMA_40573_misf => KLMA_40573_misf2  (endoplasmic reticulum)

6045. KLMA_40573 Mature
   KLMA_40573[Golgi] => KLMA 40573 mature[Golgi]  (Golgi)

6046. KLMA_40573_mature_GLER3_final demand
   KLMA_40573_mature => KLMA_40573_folding  (endoplasmic reticulum)

6047. KLMA 40583 M9 ERAD2B
   KLMA_40583_M9_misf => KLMA_40583_M9_misf_G1  (endoplasmic reticulum)

6048. KLMA 40583 M9 GPImisfoldII
   KLMA_40583_M9_misf_G3 => KLMA_40583_M9_misf_G4  (endoplasmic reticulum)

6049. KLMA_40583_M9_Survaliancecplx formation of misfoled protein_Yos9p_Hrd3p_Hrd1p_Usa1p_Der1p
   KLMA_40583_M9_misf_G4 => KLMA_40583_M9_misf_G5  (endoplasmic reticulum)

6050. KLMA_40583_degradation_misfolding_c
   KLMA 40583 misfolding => KLMA 40583 subunit  (cytoplasm)

6051. r_KLMA_40583_subunit_degradation
   708 ATP + 708 H2O + KLMA 40583 subunit => 708 H+ + 708 ADP + 708 phosphate + 41 L-glycine + 41 L-serine + 30 L-glutamate + 16 L-glutamine + 31 L-aspartate + 28 L-alanine + 30 L-asparagine + 15 L-arginine + 36 L-threonine + 9 L-cysteine + 3 L-tryptophan + 13 L-methionine + 54 L-leucine + 45 L-valine + 30 L-isoleucine + 47 L-lysine + 25 L-proline + 13 L-histidine + 16 L-phenylalanine + 23 L-tyrosine  (cytoplasm)

6052. KLMA 40583 M9 cycle accumulation
   KLMA_40583_M9_misf => KLMA_40583_M9_misf2  (endoplasmic reticulum)

6053. KLMA 40583 M8 GLNG Golgi N linked glycosylation I sec Och1p complex
   6 GDP-alpha-D-mannose[Golgi] + KLMA 40583 M8[Golgi] => 6 GDP[Golgi] + KLMA 40583 M8 GNG G1[Golgi]  (Golgi)

6054. KLMA 40583 M8 GLNG Golgi N linked glycosylation II sec MPOLI complex
   6 GDP-alpha-D-mannose[Golgi] + KLMA 40583 M8 GNG G1[Golgi] => 6 GDP[Golgi] + KLMA 40583 M8 GNG G2[Golgi]  (Golgi)

6055. KLMA 40583 M8 GLNG Golgi N linked glycosylation III sec MPoLII complex
   46.8 GDP-alpha-D-mannose[Golgi] + KLMA 40583 M8 GNG G2[Golgi] => 46.8 GDP[Golgi] + KLMA 40583 M8 GNG G3[Golgi]  (Golgi)

6056. KLMA 40583 M8 GLNG Golgi N linked glycosylation II sec Mnn1p Mnn2p Mnn5p complex
   6 GDP-alpha-D-mannose[Golgi] + KLMA 40583 M8 GNG G3[Golgi] => 6 GDP[Golgi] + KLMA 40583 M8 GNG G4[Golgi]  (Golgi)

6057. KLMA_40583_M8_GNG_G4 Mature
   KLMA 40583 M8 GNG G4[Golgi] => KLMA 40583 M8 GNG G4 mature[Golgi]  (Golgi)

6058. KLMA_40588 folding into n
   KLMA 40588 peptide => KLMA 40588 folding  (nucleus)

6059. KLMA_40588 Misfolding
   KLMA 40588 folding => KLMA 40588 misfolding  (nucleus)

6060. KLMA_40588 Misfolding
   KLMA 40588 misfolding => KLMA 40588 subunit  (nucleus)

6061. KLMA 40592 M9 ERAD2B
   KLMA_40592_M9_misf => KLMA_40592_M9_misf_G1  (endoplasmic reticulum)

6062. KLMA 40592 M9 GPImisfoldII
   KLMA_40592_M9_misf_G3 => KLMA_40592_M9_misf_G4  (endoplasmic reticulum)

6063. KLMA 40592 M9 sec Cue1p Ubc6p Ubc7p Hrd1p Hrd3p Der1p complex
   KLMA_40592_M9_misf_G4 => KLMA_40592_M9_misf_G5  (endoplasmic reticulum)

6064. KLMA 40592 M9 ERADM2 sec Cue1p Ubc6p Ubc7p Doa10p complex
   KLMA_40592_M9_misf_G4 => KLMA_40592_M9_misf_G5  (endoplasmic reticulum)

6065. KLMA_40592_degradation_misfolding_c
   KLMA 40592 misfolding => KLMA 40592 subunit  (cytoplasm)

6066. r_KLMA_40592_subunit_degradation
   405 ATP + 405 H2O + KLMA 40592 subunit => 405 H+ + 405 ADP + 405 phosphate + 19 L-glycine + 23 L-serine + 17 L-glutamate + 13 L-glutamine + 14 L-aspartate + 13 L-alanine + 10 L-asparagine + 6 L-arginine + 11 L-threonine + 4 L-cysteine + 2 L-tryptophan + 9 L-methionine + 24 L-leucine + 29 L-valine + 26 L-isoleucine + 22 L-lysine + 14 L-proline + 7 L-histidine + 34 L-phenylalanine + 16 L-tyrosine  (cytoplasm)

6067. KLMA 40592 M9 cycle accumulation
   KLMA_40592_M9_misf => KLMA_40592_M9_misf2  (endoplasmic reticulum)

6068. KLMA 40592 M8 GLNG Golgi N linked glycosylation I sec Och1p complex
   2 GDP-alpha-D-mannose[Golgi] + KLMA 40592 M8[Golgi] => 2 GDP[Golgi] + KLMA 40592 M8 GNG G1[Golgi]  (Golgi)

6069. KLMA 40592 M8 GLNG Golgi N linked glycosylation II sec MPOLI complex
   2 GDP-alpha-D-mannose[Golgi] + KLMA 40592 M8 GNG G1[Golgi] => 2 GDP[Golgi] + KLMA 40592 M8 GNG G2[Golgi]  (Golgi)

6070. KLMA 40592 M8 GLNG Golgi N linked glycosylation III sec MPoLII complex
   15.6 GDP-alpha-D-mannose[Golgi] + KLMA 40592 M8 GNG G2[Golgi] => 15.6 GDP[Golgi] + KLMA 40592 M8 GNG G3[Golgi]  (Golgi)

6071. KLMA 40592 M8 GLNG Golgi N linked glycosylation II sec Mnn1p Mnn2p Mnn5p complex
   2 GDP-alpha-D-mannose[Golgi] + KLMA 40592 M8 GNG G3[Golgi] => 2 GDP[Golgi] + KLMA 40592 M8 GNG G4[Golgi]  (Golgi)

6072. KLMA_40592_M8_GNG_G4 Mature
   KLMA 40592 M8 GNG G4[Golgi] => KLMA 40592 M8 GNG G4 mature[Golgi]  (Golgi)

6073. KLMA_40624 folding into m
   KLMA 40624 peptide => KLMA 40624 folding  (mitochondrion)

6074. KLMA_40624 Misfolding
   KLMA 40624 folding => KLMA 40624 misfolding  (mitochondrion)

6075. KLMA_40624 Misfolding
   KLMA 40624 misfolding => KLMA 40624 subunit  (mitochondrion)

6076. KLMA 40627 M9 ERAD2B
   KLMA_40627_M9_misf => KLMA_40627_M9_misf_G1  (endoplasmic reticulum)

6077. KLMA 40627 M9 GPImisfoldII
   KLMA_40627_M9_misf_G3 => KLMA_40627_M9_misf_G4  (endoplasmic reticulum)

6078. KLMA_40627_M9_Survaliancecplx formation of misfoled protein_Yos9p_Hrd3p_Hrd1p_Usa1p_Der1p
   KLMA_40627_M9_misf_G4 => KLMA_40627_M9_misf_G5  (endoplasmic reticulum)

6079. KLMA_40627_degradation_misfolding_c
   KLMA 40627 misfolding => KLMA 40627 subunit  (cytoplasm)

6080. r_KLMA_40627_subunit_degradation
   781 ATP + 781 H2O + KLMA 40627 subunit => 781 H+ + 781 ADP + 781 phosphate + 33 L-glycine + 59 L-serine + 18 L-glutamate + 14 L-glutamine + 20 L-aspartate + 50 L-alanine + 19 L-asparagine + 22 L-arginine + 36 L-threonine + 11 L-cysteine + 14 L-tryptophan + 16 L-methionine + 66 L-leucine + 51 L-valine + 44 L-isoleucine + 26 L-lysine + 22 L-proline + 8 L-histidine + 44 L-phenylalanine + 29 L-tyrosine  (cytoplasm)

6081. KLMA 40627 M9 cycle accumulation
   KLMA_40627_M9_misf => KLMA_40627_M9_misf2  (endoplasmic reticulum)

6082. KLMA 40627 M8 GLNG Golgi N linked glycosylation I sec Och1p complex
   3 GDP-alpha-D-mannose[Golgi] + KLMA 40627 M8[Golgi] => 3 GDP[Golgi] + KLMA 40627 M8 GNG G1[Golgi]  (Golgi)

6083. KLMA 40627 M8 GLNG Golgi N linked glycosylation II sec MPOLI complex
   3 GDP-alpha-D-mannose[Golgi] + KLMA 40627 M8 GNG G1[Golgi] => 3 GDP[Golgi] + KLMA 40627 M8 GNG G2[Golgi]  (Golgi)

6084. KLMA 40627 M8 GLNG Golgi N linked glycosylation III sec MPoLII complex
   23.4 GDP-alpha-D-mannose[Golgi] + KLMA 40627 M8 GNG G2[Golgi] => 23.4 GDP[Golgi] + KLMA 40627 M8 GNG G3[Golgi]  (Golgi)

6085. KLMA 40627 M8 GLNG Golgi N linked glycosylation II sec Mnn1p Mnn2p Mnn5p complex
   3 GDP-alpha-D-mannose[Golgi] + KLMA 40627 M8 GNG G3[Golgi] => 3 GDP[Golgi] + KLMA 40627 M8 GNG G4[Golgi]  (Golgi)

6086. KLMA_40627_M8_GNG_G4 Mature
   KLMA 40627 M8 GNG G4[Golgi] => KLMA 40627 M8 GNG G4 mature[Golgi]  (Golgi)

6087. KLMA 50001 M9 ERAD2B
   KLMA_50001_M9_misf => KLMA_50001_M9_misf_G1  (endoplasmic reticulum)

6088. KLMA 50001 M9 GPImisfoldII
   KLMA_50001_M9_misf_G3 => KLMA_50001_M9_misf_G4  (endoplasmic reticulum)

6089. KLMA_50001_M9_Survaliancecplx formation of misfoled protein_Yos9p_Hrd3p_Hrd1p_Usa1p_Der1p
   KLMA_50001_M9_misf_G4 => KLMA_50001_M9_misf_G5  (endoplasmic reticulum)

6090. KLMA_50001_degradation_misfolding_c
   KLMA 50001 misfolding => KLMA 50001 subunit  (cytoplasm)

6091. r_KLMA_50001_subunit_degradation
   709 ATP + 709 H2O + KLMA 50001 subunit => 709 H+ + 709 ADP + 709 phosphate + 48 L-glycine + 44 L-serine + 20 L-glutamate + 16 L-glutamine + 13 L-aspartate + 54 L-alanine + 18 L-asparagine + 13 L-arginine + 25 L-threonine + 10 L-cysteine + 4 L-tryptophan + 21 L-methionine + 57 L-leucine + 55 L-valine + 41 L-isoleucine + 27 L-lysine + 15 L-proline + 7 L-histidine + 38 L-phenylalanine + 21 L-tyrosine  (cytoplasm)

6092. KLMA 50001 M9 cycle accumulation
   KLMA_50001_M9_misf => KLMA_50001_M9_misf2  (endoplasmic reticulum)

6093. KLMA 50001 M8 GLNG Golgi N linked glycosylation I sec Och1p complex
   3 GDP-alpha-D-mannose[Golgi] + KLMA 50001 M8[Golgi] => 3 GDP[Golgi] + KLMA 50001 M8 GNG G1[Golgi]  (Golgi)

6094. KLMA 50001 M8 GLNG Golgi N linked glycosylation II sec MPOLI complex
   3 GDP-alpha-D-mannose[Golgi] + KLMA 50001 M8 GNG G1[Golgi] => 3 GDP[Golgi] + KLMA 50001 M8 GNG G2[Golgi]  (Golgi)

6095. KLMA 50001 M8 GLNG Golgi N linked glycosylation III sec MPoLII complex
   23.4 GDP-alpha-D-mannose[Golgi] + KLMA 50001 M8 GNG G2[Golgi] => 23.4 GDP[Golgi] + KLMA 50001 M8 GNG G3[Golgi]  (Golgi)

6096. KLMA 50001 M8 GLNG Golgi N linked glycosylation II sec Mnn1p Mnn2p Mnn5p complex
   3 GDP-alpha-D-mannose[Golgi] + KLMA 50001 M8 GNG G3[Golgi] => 3 GDP[Golgi] + KLMA 50001 M8 GNG G4[Golgi]  (Golgi)

6097. KLMA_50001_M8_GNG_G4 Mature
   KLMA 50001 M8 GNG G4[Golgi] => KLMA 50001 M8 GNG G4 mature[Golgi]  (Golgi)

6098. KLMA_50012 folding into m
   KLMA 50012 peptide => KLMA 50012 folding  (mitochondrion)

6099. KLMA_50012 Misfolding
   KLMA 50012 folding => KLMA 50012 misfolding  (mitochondrion)

6100. KLMA_50012 Misfolding
   KLMA 50012 misfolding => KLMA 50012 subunit  (mitochondrion)

6101. KLMA 50020 M9 ERAD2B
   KLMA_50020_M9_misf => KLMA_50020_M9_misf_G1  (endoplasmic reticulum)

6102. KLMA 50020 M9 GPImisfoldII
   KLMA_50020_M9_misf_G3 => KLMA_50020_M9_misf_G4  (endoplasmic reticulum)

6103. KLMA_50020_M9_Survaliancecplx formation of misfoled protein_Yos9p_Hrd3p_Hrd1p_Usa1p_Der1p
   KLMA_50020_M9_misf_G4 => KLMA_50020_M9_misf_G5  (endoplasmic reticulum)

6104. KLMA_50020_degradation_misfolding_c
   KLMA 50020 misfolding => KLMA 50020 subunit  (cytoplasm)